# Degradation of aromatic compounds - Aeromonas hydrophila AL06-06
KEGG pathway ahh01220
Organism: Aeromonas hydrophila AL06-06 (Prokaryotes > Bacteria > other Gammaproteobacteria > Aeromonas)
The steps and any description are KEGG's general ones. This genome's genes are matched to them by orthology.
Only part of this genome's gene assignments is listed here.
Class: Pathway map

Microorganisms are known to be capable of degrading diverse chemical substances including man-made chemicals in the environment that are mostly aromatic compounds. This diagram illustrates combination patterns of reaction modules for biodegradation of aromatic compounds, consisting of three main types of ring dihydroxylation modules, followed by meta- or ortho-cleavage modules, together with an optional preprocessing module for converting methyl group to carboxyl group on the aromatic ring.

Reactions:
Acetaldehyde => Acetyl-CoA. Acetaldehyde + CoA + NAD+ <=> Acetyl-CoA + NADH + H+ (R00228, EC 1.2.1.10). Catalysed by acetaldehyde dehydrogenase / alcohol dehydrogenase: RY45_13575.
2-Oxo-2,3-dihydrofuran-5-acetate => 3-Oxoadipate. 2-Oxo-2,3-dihydrofuran-5-acetate + H2O <=> 3-Oxoadipate (R02991, EC 3.1.1.24). Catalysed by 3-oxoadipate enol-lactonase: RY45_14635.
Phenol => 4-Hydroxybenzoate. 4-Hydroxybenzoate <=> Phenol + CO2 (R01238, EC 4.1.1.61). Catalysed by flavin prenyltransferase: RY45_18245.
1-Hydroxymethylnaphthalene => 1-Naphthaldehyde. 1-Hydroxymethylnaphthalene + NAD+ <=> 1-Naphthaldehyde + NADH + H+ (R06917, EC 1.1.1.1). Catalysed by S-(hydroxymethyl)glutathione dehydrogenase / alcohol dehydrogenase: RY45_01355; acetaldehyde dehydrogenase / alcohol dehydrogenase: RY45_13575; alcohol dehydrogenase: RY45_07985.
(2-Naphthyl)methanol => 2-Naphthaldehyde. (2-Naphthyl)methanol + NAD+ <=> 2-Naphthaldehyde + NADH + H+ (R06927, EC 1.1.1.1). Catalysed by S-(hydroxymethyl)glutathione dehydrogenase / alcohol dehydrogenase: RY45_01355; acetaldehyde dehydrogenase / alcohol dehydrogenase: RY45_13575; alcohol dehydrogenase: RY45_07985.
